Glycerophospholipid metabolism in Bifidobacterium longum NCC2705
Subsystem of EMBL GEMs Bifidobacterium longum NCC2705, a genome-scale metabolic model of Bifidobacterium longum NCC2705. It holds 14 reactions and 2 genes.
The model file names no subsystems; reactions are grouped by the subsystem or pathway that their identifiers have in BiGG, VMH, KEGG or MetaCyc, so a group may be only a fragment of its pathway.

1. 2-acyl-glycerophospho-ethanolamine acyltransferase (n-C12:0) (2AGPEAT120)
   2-Acyl-sn-glycero-3-phosphoethanolamine (n-C12:0) + ATP + Dodecanoate (n-C12:0) → AMP + Phosphatidylethanolamine (didodecanoyl, n-C12:0) + Diphosphate  (cytosol)

2. 2-acyl-glycerophospho-ethanolamine acyltransferase (n-C14:0) (2AGPEAT140)
   2-Acyl-sn-glycero-3-phosphoethanolamine (n-C14:0) + ATP + Tetradecanoate (n-C14:0) → AMP + Phosphatidylethanolamine (ditetradecanoyl, n-C14:0) + Diphosphate  (cytosol)

3. 2-acyl-glycerophospho-ethanolamine acyltransferase (n-C16:0) (2AGPEAT160), EC 2.3.1.40
   2-Acyl-sn-glycero-3-phosphoethanolamine (n-C16:0) + ATP + Hexadecanoate (n-C16:0) → AMP + Phosphatidylethanolamine (dihexadecanoyl, n-C16:0) + Diphosphate  (cytosol)

4. 2-acyl-glycerophospho-ethanolamine acyltransferase (n-C16:1) (2AGPEAT161)
   2-Acyl-sn-glycero-3-phosphoethanolamine (n-C16:1) + ATP + Hexadecenoate (n-C16:1) → AMP + Phosphatidylethanolamine (dihexadec-9enoyl, n-C16:1) + Diphosphate  (cytosol)

5. 2-acyl-glycerophospho-ethanolamine acyltransferase (n-C18:0) (2AGPEAT180), EC 2.3.1.40
   2-Acyl-sn-glycero-3-phosphoethanolamine (n-C18:0) + ATP + Octadecanoate (n-C18:0) → AMP + Phosphatidylethanolamine (dioctadecanoyl, n-C18:0) + Diphosphate  (cytosol)

6. Diacylglycerol kinase (n-C16:0) (DAGK160), EC 2.7.1.107
   1,2-Diacyl-sn-glycerol (dihexadecanoyl, n-C16:0) + ATP → ADP + H+ + 1,2-dihexadecanoyl-sn-glycerol 3-phosphate  (cytosol)

7. CDP-diacylglycerol synthetase (n-C16:0) (DASYN160), EC 2.7.7.41
   CTP + H+ + 1,2-dihexadecanoyl-sn-glycerol 3-phosphate → CDP-1,2-dihexadecanoylglycerol + Diphosphate  (cytosol)
   Genes: NP_696666.1

8. CDPPT160
   CDP-1,2-dihexadecanoylglycerol + Myo-Inositol → CMP + H+ + Phosphatidyl 1D myo inositol  (cytosol)

9. Glycerol-3-phosphate dehydrogenase (NAD) (G3PD1), EC 1.1.1.94
   Glycerol 3-phosphate + NAD+ ⇌ Dihydroxyacetone phosphate + H+ + NADH  (cytosol)
   Genes: NP_695549.1

10. Phospholipase A1 (phosphatidylethanolamine, n-C12:0) (periplasm) (PLIPA1E120pp)
   H2O + Phosphatidylethanolamine (didodecanoyl, n-C12:0) → 2-Acyl-sn-glycero-3-phosphoethanolamine (n-C12:0) + Dodecanoate (n-C12:0) + H+  (periplasm)

11. Phospholipase A1 (phosphatidylethanolamine, n-C14:0) (periplasm) (PLIPA1E140pp)
   H2O + Phosphatidylethanolamine (ditetradecanoyl, n-C14:0) → 2-Acyl-sn-glycero-3-phosphoethanolamine (n-C14:0) + H+ + Tetradecanoate (n-C14:0)  (periplasm)

12. Phospholipase A1 (phosphatidylethanolamine, n-C16:0) (periplasm) (PLIPA1E160pp), EC 3.1.1.32
   H2O + Phosphatidylethanolamine (dihexadecanoyl, n-C16:0) → 2-Acyl-sn-glycero-3-phosphoethanolamine (n-C16:0) + H+ + Hexadecanoate (n-C16:0)  (periplasm)

13. Phospholipase A1 (phosphatidylethanolamine, n-C16:1) (periplasm) (PLIPA1E161pp)
   H2O + Phosphatidylethanolamine (dihexadec-9enoyl, n-C16:1) → 2-Acyl-sn-glycero-3-phosphoethanolamine (n-C16:1) + H+ + Hexadecenoate (n-C16:1)  (periplasm)

14. Phospholipase A1 (phosphatidylethanolamine, n-C18:0) (periplasm) (PLIPA1E180pp), EC 3.1.1.32
   H2O + Phosphatidylethanolamine (dioctadecanoyl, n-C18:0) → 2-Acyl-sn-glycero-3-phosphoethanolamine (n-C18:0) + H+ + Octadecanoate (n-C18:0)  (periplasm)

Genes: NP_696666.1, NP_695549.1